One subsystem of iPfu, Genome-scale metabolic model of Pyrococcus furiosus Strain DSM 3638 (zhanglab/GEM-iPfu), a genome-scale metabolic model of an organism or community that the file does not name: 9 reactions and 10 genes.

1. L-Aspartate-4-semialdehyde:NADP+ oxidoreductase (phosphorylating), EC 1.2.1.11
   NADP + Phosphate + L-Aspartate 4-semialdehyde ⇌ NADPH + Proton (H+) + 4-Phospho-L-aspartate  (cytosol)
   Genes: PF1056

2. L-Alanine:tRNA(Ala) ligase (AMP-forming), EC 6.1.1.7
   ATP + L-Alanine (Ala-L) + tRNA(Ala) ⇌ Diphosphate + AMP + L-Alanyl-tRNA(Ala)  (cytosol)
   Genes: PF0270

3. Aspartyl dipeptidase, EC 3.4.19.5
   H2O + aspartate dipeptide ⇌ L-Aspartic acid (Asp-L) + Proteinogenic amino acid  (cytosol)
   Genes: PF0142

4. L-aspartate:L-glutamine amido-ligase (AMP-forming), EC 6.3.5.4
   H2O + ATP + L-Aspartic acid (Asp-L) + L-Glutamine (Gln-L) → Diphosphate + AMP + L-Glutamic acid (Glu-L) + L-Asparagine (Asn-L)  (cytosol)
   Genes: PF1071
   Evidence: PMID 19900465

5. L-Asparagine amidohydrolase, EC 3.5.1.1
   H2O + L-Asparagine (Asn-L) → Ammonia + L-Aspartic acid (Asp-L)  (cytosol)
   Genes: PF2047

6. IMP:L-aspartate ligase (GDP-forming), EC 6.3.4.4
   GTP + L-Aspartic acid (Asp-L) + IMP → Phosphate + GDP + N6-(1,2-Dicarboxyethyl)-AMP  (cytosol)
   Genes: PF0308

7. N6-(1,2-dicarboxyethyl)AMP AMP-lyase (fumarate-forming), EC 4.3.2.2
   N6-(1,2-Dicarboxyethyl)-AMP → AMP + Fumarate  (cytosol)
   Genes: PF0667

8. carbamoyl-phosphate:L-aspartate carbamoyltransferase, EC 2.1.3.2
   L-Aspartic acid (Asp-L) + Carbamoyl phosphate (Cbp) ⇌ Phosphate + N-Carbamoyl-L-aspartate (Cbasp)  (cytosol)
   Genes: PF0599 and PF0598

9. L-Aspartate:tRNA(Asp) ligase (AMP-forming), EC 6.1.1.12, 6.1.1.23
   ATP + L-Aspartic acid (Asp-L) + tRNA(Asp) ⇌ Diphosphate + AMP + L-Aspartyl-tRNA(Asp)  (cytosol)
   Genes: PF0869

Genes: PF2047, PF1071, PF0667, PF0308, PF0599, PF0598, PF1056, PF0270, PF0869, PF0142

Subsystem: "Alanine and Aspartate Metabolism"